A KEGG organism pathway
Organism: Xanthomonas euvesicatoria pv. vesicatoria (Prokaryotes > Bacteria > other Gammaproteobacteria > Xanthomonas)
Genes are placed on KEGG's reference pathway by orthology. The organism may not use every step.

## Reaction sequence 1
Step 1: Sulfate => Adenylyl sulfate. ATP + Sulfate <=> Diphosphate + Adenylyl sulfate (R00529, EC 2.7.7.4). Catalysed by bifunctional enzyme CysN/CysC: cysN (XCV3445); sulfate adenylyltransferase subunit 2: cysD (XCV3446).
Step 2: Adenylyl sulfate => 3'-Phosphoadenylyl sulfate. ATP + Adenylyl sulfate <=> ADP + 3'-Phosphoadenylyl sulfate (R00509, EC 2.7.1.25). Catalysed by bifunctional enzyme CysN/CysC: cysN.
Step 3: 3'-Phosphoadenylyl sulfate => Sulfite. Thioredoxin + 3'-Phosphoadenylyl sulfate <=> Thioredoxin disulfide + Sulfite + Adenosine 3',5'-bisphosphate (R02021, EC 1.8.4.8). Catalysed by phosphoadenosine phosphosulfate reductase: cysH (XCV3449).
Step 4: Sulfite => Hydrogen sulfide. Hydrogen sulfide + 3 NADP+ + 3 H2O <=> Sulfite + 3 NADPH + 3 H+ (R00858, EC 1.8.1.2). Catalysed by sulfite reductase (NADPH) flavoprotein alpha-component: XCV3092, cysJ (XCV3447), XCV4128; sulfite reductase (NADPH) hemoprotein beta-component: cysI (XCV3448).

## Further reactions
  Thiosulfate => Tetrathionate. 2 Thiosulfate + 2 Ferricytochrome c <=> Tetrathionate + 2 Ferrocytochrome c (R00029, EC 1.8.2.2). Catalysed by thiosulfate dehydrogenase: XCV2384.
  Hydrogen sulfide => L-Cysteine. O-Acetyl-L-serine + Hydrogen sulfide <=> L-Cysteine + Acetate (R00897, EC 2.5.1.47). Catalysed by cysteine synthase: cysK (XCV3459), XCV3745.

The pathway described above: Sulfur cycle - Xanthomonas euvesicatoria pv. vesicatoria
KEGG pathway xcv01320
Class: Pathway map

Sulfur is one of the six most common chemical elements CHNOPS that constitute living organisms. This map shows a biogeochemical cycle of sulfur compounds and how different microorganisms are responsible for chemical transformations under different environments including atmospheric, hydrospheric and lithospheric environments. Details of chemical reactions and responsible enzymes are shown in map00920 for Sulfur metabolism. Here chemical transformations are represented by KEGG modules, including sulfur reduction from elemental sulfur to hydrogen sulfide by sulfur-reducing bacteria and archaea, sulfide oxidation from hydrogen sulfide to elemental sulfur by sulfur-oxidizing phototrophs, sulfur oxidataion from thiosulfate to sulfate by sulfur-oxidizing chemotrophs, dissimilatory sulfate reduction by sulfate-reducing bacteria and archaea, and assimilatory sulfate reduction by both prokaryotes and eukaryotes excluding animals.

## Modules complete in this genome
  Assimilatory sulfate reduction, sulfate => H2S (M00176)
